Monobactam biosynthesis - Lactobacillus sp. IBH004
KEGG pathway lach00261
Organism: Lactobacillus sp. IBH004 (Prokaryotes > Bacteria > Bacilli > Lactobacillus)
Derived from the reference map by orthology, which does not show that the pathway is active here.
Only part of this genome's gene assignments is listed here.
Class: Metabolism > Biosynthesis of other secondary metabolites

Monobactams are beta-lactam antibiotics containing a monocyclic beta-lactam nucleus, which is structurally different from penicillin and cephalosporin core structures with another fused ring. This diagram shows biosynthesis of nocardicin A, a naturally occurring monobactam, via the pentapeptide formed by condensation of L-4-hydroxyphenylglycine (L-pHPG), L-arginine and L-serine. Other naturally occurring monobactams are also shown but the biosynthetic pathway is not yet fully characterized. Sulfazecin and other 3-aminomonobactamic acid derivatives are derived from serine or threonine, and tabtoxinine-beta-lactam is a phytotoxin. Aztreonam, a synthetic monobactam originally isolated as SQ 26,180 from Chromobacterium violaceum, is the first clinically used monobactam.

Reactions:
  Pyruvate + L-Aspartate 4-semialdehyde => (2S,4S)-4-Hydroxy-2,3,4,5-tetrahydrodipicolinate. L-Aspartate 4-semialdehyde + Pyruvate <=> (2S,4S)-4-Hydroxy-2,3,4,5-tetrahydrodipicolinate + H2O (R10147, EC 4.3.3.7). Catalysed by 4-hydroxy-tetrahydrodipicolinate synthase: dapA (LDX54_02255).
  (2S,4S)-4-Hydroxy-2,3,4,5-tetrahydrodipicolinate => 2,3,4,5-Tetrahydrodipicolinate. 2,3,4,5-Tetrahydrodipicolinate + NAD+ + H2O <=> (2S,4S)-4-Hydroxy-2,3,4,5-tetrahydrodipicolinate + NADH + H+ (R04198, EC 1.17.1.8). Catalysed by 4-hydroxy-tetrahydrodipicolinate reductase: dapB (LDX54_02260).
  (2S,4S)-4-Hydroxy-2,3,4,5-tetrahydrodipicolinate => 2,3,4,5-Tetrahydrodipicolinate. 2,3,4,5-Tetrahydrodipicolinate + NADP+ + H2O <=> (2S,4S)-4-Hydroxy-2,3,4,5-tetrahydrodipicolinate + NADPH + H+ (R04199, EC 1.17.1.8). Catalysed by 4-hydroxy-tetrahydrodipicolinate reductase: dapB.
